beta-Alanine metabolism - Cedecea neteri M006
KEGG pathway cem00410
Organism: Cedecea neteri M006 (Prokaryotes > Bacteria > Enterobacteria > Cedecea)
Genes are placed on KEGG's reference pathway by orthology. The organism may not use every step.
Class: Metabolism > Metabolism of other amino acids

## Reactions
* Propenoyl-CoA <=> 3-Hydroxypropionyl-CoA. 3-Hydroxypropionyl-CoA <=> Propenoyl-CoA + H2O (R03045, EC 4.2.1.17). Catalysed by enoyl-CoA hydratase: LH23_16480; 3-hydroxyacyl-CoA dehydrogenase / enoyl-CoA hydratase / 3-hydroxybutyryl-CoA epimerase: fadJ (LH23_21890); 3-hydroxyacyl-CoA dehydrogenase / enoyl-CoA hydratase / 3-hydroxybutyryl-CoA epimerase / enoyl-CoA isomerase: fadB (LH23_06285).
* 3-Oxopropanoate => Acetyl-CoA. 3-Oxopropanoate + CoA + NAD+ <=> Acetyl-CoA + CO2 + NADH + H+ (R00705, EC 1.2.1.18, 1.2.1.27). Catalysed by malonate-semialdehyde dehydrogenase (acetylating) / methylmalonate-semialdehyde dehydrogenase: LH23_02055.
* 3-Oxopropanoate => Acetyl-CoA. 3-Oxopropanoate + CoA + NADP+ <=> Acetyl-CoA + CO2 + NADPH + H+ (R00706, EC 1.2.1.18). Catalysed by malonate-semialdehyde dehydrogenase (acetylating) / methylmalonate-semialdehyde dehydrogenase: LH23_02055.
* beta-Alanine <=> 3-Oxopropanoate. beta-Alanine + 2-Oxoglutarate <=> 3-Oxopropanoate + L-Glutamate (R00908, EC 2.6.1.19). Catalysed by 4-aminobutyrate aminotransferase: LH23_04080.
* beta-Alanine => Pantothenate. ATP + (R)-Pantoate + beta-Alanine <=> AMP + Diphosphate + Pantothenate (R02473, EC 6.3.2.1). Catalysed by pantoate--beta-alanine ligase: panC (LH23_09140).
* L-Aspartate => beta-Alanine. L-Aspartate <=> beta-Alanine + CO2 (R00489, EC 4.1.1.11). Catalysed by aspartate 1-decarboxylase: LH23_09135.
* 5,6-Dihydrouracil <=> 3-Ureidopropionate. 5,6-Dihydrouracil + H2O <=> 3-Ureidopropionate (R02269, EC 3.5.2.2). Catalysed by dihydropyrimidinase: LH23_17445.
* 3-Aminopropanal => beta-Alanine. 3-Aminopropanal + NAD+ + H2O <=> beta-Alanine + NADH + H+ (R00904, EC 1.2.1.3). Catalysed by aldehyde dehydrogenase (NAD+): LH23_16295.
* Spermidine => 1,3-Diaminopropane + 4-Aminobutyraldehyde. Spermidine + Oxygen + H2O <=> 1,3-Diaminopropane + 4-Aminobutyraldehyde + Hydrogen peroxide (R01914, EC 1.5.99.6). Catalysed by spermidine dehydrogenase: LH23_22070.
* 4-Aminobutyraldehyde => 4-Aminobutanoate. 4-Aminobutyraldehyde + NAD+ + H2O <=> 4-Aminobutanoate + NADH + H+ (R02549, EC 1.2.1.19, 1.2.1.3). Catalysed by aldehyde dehydrogenase (NAD+): LH23_16295; aminobutyraldehyde dehydrogenase: LH23_16705.
* 1,3-Diaminopropane => 3-Aminopropanal. 1,3-Diaminopropane + Oxygen + H2O <=> 3-Aminopropanal + Ammonia + Hydrogen peroxide (R03139, EC 1.4.3.21). Catalysed by primary-amine oxidase: tynA (LH23_16445).
